Lactobacillus gasseri SV-16A-US (Tjmoutinho/Lactobacillus): Glutathione metabolism
Organism: Lactobacillus gasseri
3 reactions and 3 genes.
The model file names no subsystems; reactions are grouped by the subsystem or pathway that their identifiers have in BiGG, VMH, KEGG or MetaCyc, so a group may be only a fragment of its pathway.

1. L-cysteinylglycine dipeptidase (rxn00650_c), EC 3.4.11.1, 3.4.11.2, 3.4.11.23
   H2O + Cys-Gly ⇌ Glycine + L-Cysteine  (cytosol)
   Genes: 575604_._3_._peg_._123 or 575604_._3_._peg_._185

2. glutathione gamma-glutamylaminopeptidase (rxn00350_c), EC 2.3.2.2, 3.4.19.13
   L-Glutamate + Cys-Gly → H2O + GSH  (cytosol)

3. Thiosulfate:thiol sulfurtransferase (rxn06060_c), EC 2.8.1.3
   2 GSH + H2S2O3 ⇌ H+ + Sulfite + Oxidized glutathione + H2S  (cytosol)
   Genes: 575604_._3_._peg_._638

Genes: 575604_._3_._peg_._123, 575604_._3_._peg_._185, 575604_._3_._peg_._638